One subsystem of AGORA2 Pseudomonas aeruginosa MSH 10, a genome-scale metabolic model of Pseudomonas aeruginosa MSH 10, version 2.01: 54 reactions and 101 genes.
Reactions are grouped by the subsystem they have in other AGORA2 strains.

reaction | equation | compartment | EC | gene rule | PMID
(S)-2-methylbutanoyl-CoA:enzyme N6-(dihydrolipoyl)lysine S-(2-methylbutanoyl)transferase | 2-methylbutanoyl-CoA(4-) + dihydrolipoamide ⇌ S-(2-Methylbutanoyl)-dihydrolipoamide + CoA | cytoplasm | 2.3.1.168 | L346_RS11005 or L346_RS17485 | -
3-methylbutanoyl-CoA:enzyme N6-(dihydrolipoyl)lysine | dihydrolipoamide + Isovaleryl-CoA ⇌ S-(2-Methylbutanoyl)-dihydrolipoamide + CoA | cytoplasm | 2.3.1.168 | L346_RS11005 or L346_RS17485 | -
LPAMMBT2 | 2-Methyl-1-hydroxybutyl-TPP + lipoamide ⇌ S-(2-Methylbutanoyl)-dihydrolipoamide + Thiamine diphosphate | cytoplasm | 1.2.4.4 | (L346_RS17495 or L346_RS10995) and (L346_RS11000 or L346_RS17490) | -
Branched-chain alpha-keto acid dehydrogenase, E1 component, beta subunit (EC 1.2.4.4) | 3-methyl-2-oxobutanoate + H+ + Thiamine diphosphate → 2-Methyl-1-hydroxypropyl-TPP + CO2 | cytoplasm | 1.2.4.4 | (L346_RS11000 or L346_RS17490) and (L346_RS17495 or L346_RS10995) | -
LPAMMPT | 2-Methyl-1-hydroxypropyl-TPP + lipoamide ⇌ S-(2-Methylpropanoyl)-dihydrolipoamide + Thiamine diphosphate | cytoplasm | 1.2.4.4 | (L346_RS17495 or L346_RS10995) and (L346_RS17490 or L346_RS11000) | -
2-methylpropanoyl-coa[c]:enzyme N6-(dihydrolipoyl)lysine | dihydrolipoamide + isobutyryl-CoA(4-) ⇌ S-(2-Methylpropanoyl)-dihydrolipoamide + CoA | cytoplasm | 2.3.1.168 | L346_RS11005 or L346_RS17485 | -
3 methyl 2 oxopentanoate decarboxylase | 3-methyl-2-oxopentanoate + H+ + Thiamine diphosphate → 2-Methyl-1-hydroxybutyl-TPP + CO2 | cytoplasm | 1.2.4.4 | (L346_RS11000 or L346_RS17490) and (L346_RS17495 or L346_RS10995) | -
4-methyl-2-oxopentanoate decarboxylase | 4-methyl-2-oxopentanoate + H+ + Thiamine diphosphate → 3-Methyl-1-hydroxybutyl-TPP + CO2 | cytoplasm | 1.2.4.4 | (L346_RS17490 or L346_RS11000) and (L346_RS10995 or L346_RS17495) | -
LPAMMBT | 3-Methyl-1-hydroxybutyl-TPP + lipoamide ⇌ S-(3-Methylbutanoyl)-dihydrolipoamide + Thiamine diphosphate | cytoplasm | 1.2.4.4 | (L346_RS17490 or L346_RS11000) and (L346_RS17495 or L346_RS10995) | -
(S)-2-Aceto-2-hydroxybutanoate pyruvate-lyase (carboxylating) | 2-Oxobutanoate + Hydroxy ethyl Thiamin diphosphate ⇌ (S)-2-Aceto-2-hydroxybutanoate + Thiamine diphosphate | cytoplasm | 2.2.1.6 | 1331059.3.5508_6.peg or 1331059.3.5509_7.peg | -
(S)-2-Aceto-2-hydroxybutanoate isomerase | (S)-2-Aceto-2-hydroxybutanoate ⇌ (R)-3-Hydroxy-3-methyl-2-oxopentanoate | cytoplasm | 1.1.1.86, 5.4.99.3 | L346_RS33385 or WP_003095066.1 or WP_003095066.1 or L346_RS33385 | -
(R)-2,3-Dihydroxy-3-methylpentanoate:NADP+ oxidoreductase | (R)-2,3-Dihydroxy-3-methylpentanoate + NADP+ ⇌ (R)-3-Hydroxy-3-methyl-2-oxopentanoate + H+ + NADPH | cytoplasm | 1.1.1.86 | L346_RS33385 or WP_003095066.1 or WP_003095066.1 or L346_RS33385 | -
ketol-acid reductoisomerase (2-Acetolactate) | (S)-2-Aceto-2-hydroxybutanoate + H+ + NADPH ⇌ (R)-2,3-Dihydroxy-3-methylpentanoate + NADP+ | cytoplasm | 1.1.1.86 | 1331059.3.5510.peg | -
Dihydroxy-acid dehydratase (2,3-dihydroxy-3-methylpentanoate) | (R)-2,3-Dihydroxy-3-methylpentanoate → 3-methyl-2-oxopentanoate + H2O | cytoplasm | 4.2.1.9 | 1331059.3.4215.peg | -
Isoleucine Transaminase | 2-Oxoglutarate + L-isoleucine ⇌ 3-methyl-2-oxopentanoate + L-glutamate | cytoplasm | 2.6.1.42 | 1331059.3.5166_18.peg | -
Leucine Transaminase | 2-Oxoglutarate + L-leucine ⇌ 4-methyl-2-oxopentanoate + L-glutamate | cytoplasm | 2.6.1.42, 2.6.1.6, 2.6.1.67 | 1331059.3.5166_18.peg | -
2-oxoisovalerate dehydrogenase (acylating; 4-methyl-2-oxopentaoate) | 4-methyl-2-oxopentanoate + CoA + NAD+ ⇌ CO2 + Isovaleryl-CoA + NADH | cytoplasm | 1.2.1.25 | - | -
3-Methylbutanoyl-CoA:(acceptor) 2,3-oxidoreductase | FAD + Isovaleryl-CoA ⇌ 3-methylbut-2-enoyl-CoA(4-) + FADH2 | cytoplasm | 1.3.8.4 | WP_003088600.1 or L346_RS18625 or L346_RS17515 | -
Methylcrotonyl-CoA carboxylase | 3-methylbut-2-enoyl-CoA(4-) + ATP + Bicarbonate ⇌ trans-3-methylglutaconyl-CoA(5-) + ADP + H+ + phosphate | cytoplasm | 6.4.1.4 | L346_RS18640 or (L346_RS18630 and unknown gene) | -
(S)-3-Hydroxy-3-methylglutaryl-CoA hydro-lyase | Hydroxymethylglutaryl-CoA ⇌ trans-3-methylglutaconyl-CoA(5-) + H2O | cytoplasm | 4.2.1.18 | L346_RS18635 or L346_RS18635 | -
Valine Transaminase | 2-Oxoglutarate + L-valine ⇌ 3-methyl-2-oxobutanoate + L-glutamate | cytoplasm | 2.6.1.42, 2.6.1.6 | 1331059.3.5166_18.peg | -
3-methyl-2-oxobutanoate synthase | 3-Carboxy-3-hydroxy-4-methylpentanoate + CoA + H+ ⇌ 3-methyl-2-oxobutanoate + Acetyl-CoA + H2O | cytoplasm | 2.3.3.13, 4.1.3.12 | 1331059.3.3350.peg or 1331059.3.509.peg | -
2-oxoisovalerate dehydrogenase (acylating; 3-methyl-2-oxobutanoate) | 3-methyl-2-oxobutanoate + CoA + NAD+ → CO2 + isobutyryl-CoA(4-) + NADH | cytoplasm | 1.2.1.25 | - | -
acyl-CoA dehydrogenase (Isobutiryl-CoA) | 2 isobutyryl-CoA(4-) + O2 → 2 2-Methylprop-2-enoyl-CoA + 2 H2O | cytoplasm | 1.3.8.1 | L346_RS35255 or L346_RS20905 or L346_RS15695 or L346_RS31905 or L346_RS15970 | -
2-Methylpropanoyl-coa[c]:(acceptor) 2,3-oxidoreductase | FAD + isobutyryl-CoA(4-) ⇌ 2-Methylprop-2-enoyl-CoA + FADH2 | cytoplasm | 1.3.8.1, 1.3.8.7, 1.3.99.12 | L346_RS25250 or L346_RS24605 or L346_RS23080 or L346_RS23910 or L346_RS31820 or L346_RS23900 or L346_RS31825 | -
Valine-pyruvate aminotransferase, reversible | Pyruvate + L-valine ⇌ 3-methyl-2-oxobutanoate + L-alanine | cytoplasm | 2.6.1.66 | 1331059.3.5481.peg | -
pyruvatethiamin diphosphate acetaldehydetransferase | H+ + Pyruvate + Thiamine diphosphate → CO2 + Hydroxy ethyl Thiamin diphosphate | cytoplasm | 2.2.1.6 | (L346_RS33375 and (L346_RS33380 or WP_003095069.1)) or L346_RS31720 or WP_003114556.1 or WP_003101357.1 | -
2-Acetolactate pyruvate-lyase (carboxylating) | (S)-2-Acetolactate + Thiamine diphosphate ⇌ Hydroxy ethyl Thiamin diphosphate + Pyruvate | cytoplasm | 2.2.1.6 | 1331059.3.5508_6.peg or 1331059.3.5509_7.peg | -
acetolactate synthase | H+ + 2 Pyruvate → (S)-2-Acetolactate + CO2 | cytoplasm | 2.2.1.6 | WP_003101357.1 | -
(S)-2-Acetolactate isomerase | (S)-2-Acetolactate ⇌ 2-Oxo-3-hydroxyisovalerate | cytoplasm | 5.4.99.3, 1.1.1.86 | 1331059.3.5510.peg | -
ketol-acid reductoisomerase (2,3-dihydroxy-3-methylbutanoate) | (R)-2,3-Dihydroxy-3-methylbutanoate + NADP+ ⇌ 2-Oxo-3-hydroxyisovalerate + H+ + NADPH | cytoplasm | 1.1.1.86 | 1331059.3.5510.peg | -
ketol-acid reductoisomerase (2,3-dihydroxy-3-methylbutanoate) | (R)-2,3-Dihydroxy-3-methylbutanoate + NADP+ ⇌ (S)-2-Acetolactate + H+ + NADPH | cytoplasm | 1.1.1.86 | 1331059.3.5510.peg | -
Lipoamide synthase | S-Acetyldihydrolipoamide + Thiamine diphosphate → Hydroxy ethyl Thiamin diphosphate + lipoamide | cytoplasm | 1.2.4.1 | WP_003114556.1 or L346_RS31720 | -
(S)-2-methylbutanoyl-coa[c]:acceptor 2,3-oxidoreductase | 2-methylbutanoyl-CoA(4-) + FAD ⇌ 2-methylcrotonoyl-CoA(4-) + FADH2 | cytoplasm | 1.3.8.1, 1.3.8.7, 1.3.99.12 | L346_RS25250 or L346_RS23080 or L346_RS24605 or L346_RS23910 or L346_RS31820 or L346_RS23900 or L346_RS31825 | -
3-hydroxyisobutyryl-CoA hydrolase | (S)-3-Hydroxyisobutyryl-CoA + H2O → 3-hydroxy-2-methylpropanoate + CoA + H+ | cytoplasm | 3.1.2.4 | L346_RS25260 or L346_RS25260 | -
3 hydroxyisobutyrate dehydrogenase | 3-hydroxy-2-methylpropanoate + NAD+ → 2-methyl-3-oxopropanoate + H+ + NADH | cytoplasm | 1.1.1.31 | L346_RS10335 or WP_003113156.1 or WP_003104396.1 or WP_003143309.1 or WP_010793850.1 or L346_RS25265 or WP_003120403.1 or WP_016263663.1 or L346_RS30825 or WP_016263178.1 or L346_RS20920 or L346_RS13070 or L346_RS20365 or L346_RS29805 or WP_003100703.1 or L346_RS15960 or WP_003123194.1 or WP_010793850.1 or WP_003143309.1 or L346_RS25265 or L346_RS10335 or WP_003104396.1 or WP_003113156.1 | -
methylmalonate-semialdehyde dehydrogenase | 2-methyl-3-oxopropanoate + CoA + NAD+ → CO2 + NADH + Propanoyl-CoA | cytoplasm | 1.2.1.27 | L346_RS28230 or L346_RS10330 or L346_RS25245 | -
3-hydroxyisobutyrate dehydrogenase | 3-hydroxy-2-methylpropanoate + NAD+ → H+ + (S)-Methylmalonate semialdehyde + NADH | cytoplasm | 1.1.1.31 | - | -
(S)-Methylmalonate semialdehyde:NAD+ oxidoreductase (CoA-propanoylating) | CoA + (S)-Methylmalonate semialdehyde + NAD+ → CO2 + NADH + Propanoyl-CoA | cytoplasm | 1.2.1.27 | - | -
(S)-2-methylbutanoyl-CoA:oxygen 2,3-oxidoreductase | 2 2-methylbutanoyl-CoA(4-) + O2 → 2 2-methylcrotonoyl-CoA(4-) + 2 H2O | cytoplasm | 1.3.8.1 | L346_RS14130 or L346_RS18625 or L346_RS21395 or L346_RS17085 or L346_RS15635 or L346_RS15970 or L346_RS31905 or L346_RS20905 or L346_RS35255 or L346_RS15695 | -
(2S)-alpha-Leucine 2,3-aminomutase | L-leucine ⇌ (3R)-beta-Leucine | cytoplasm | - | L346_RS07040 | -
dihydroxy-acid dehydratase (2,3-dihydroxy-3-methylbutanoate) | (R)-2,3-Dihydroxy-3-methylbutanoate → 3-methyl-2-oxobutanoate + H2O | cytoplasm | 4.2.1.9 | 1331059.3.4215.peg | -
(2R,3S)-3-methylmalate:NAD+ oxidoreductase | D-erythro-3-Methylmalate + NAD+ → 2-Oxobutanoate + CO2 + NADH | cytoplasm | - | 1331059.3.1197.peg | -
3-isopropylmalate dehydrogenase (EC 1.1.1.85) | 3-Carboxy-2-hydroxy-4-methylpentanoate + NAD+ ⇌ 3-Carboxy-4-methyl-2-oxopentanoate + H+ + NADH | cytoplasm | 1.1.1.85 | 1331059.3.1197.peg | -
2-Oxo-4-methyl-3-carboxypentanoate decarboxylation | 3-Carboxy-4-methyl-2-oxopentanoate + H+ → 4-methyl-2-oxopentanoate + CO2 | cytoplasm | 1.1.1.85 | - | -
3-isopropylmalate dehydratase | 3-Carboxy-2-hydroxy-4-methylpentanoate ⇌ 2-Isopropylmaleate + H2O | cytoplasm | 4.2.1.33 | 1331059.3.1194_15.peg or 1331059.3.1195_16.peg | -
2-isopropylmalate hydratase | 2-Isopropylmaleate + H2O ⇌ 3-Carboxy-3-hydroxy-4-methylpentanoate | cytoplasm | 4.2.1.33 | 1331059.3.1194_15.peg or 1331059.3.1195_16.peg | -
L-leucine:NAD+ oxidoreductase(deaminating) irreversible | H2O + L-leucine + NAD+ → 4-methyl-2-oxopentanoate + H+ + NADH + Ammonium | cytoplasm | - | L346_RS10990 or WP_003091859.1 | -
ile-L[c]:nad[c]+ oxidoreductase(deaminating) irreversible | H2O + L-isoleucine + NAD+ → 3-methyl-2-oxopentanoate + H+ + NADH + Ammonium | cytoplasm | - | L346_RS10990 or WP_003091859.1 | -
2-Methylacetyl-CoA thiolase | 2-methylacetoacetyl-CoA(4-) + CoA → Acetyl-CoA + Propanoyl-CoA | cytoplasm | 2.3.1.16 | L346_RS18695 or L346_RS13445 or L346_RS13075 or L346_RS08565 or L346_RS15965 or L346_RS10810 or WP_003113978.1 or L346_RS32920 or L346_RS20370 | -
(2R,3S)-2-methylmalyl-CoA hydro-lyase (2-methylfumaryl-CoA-forming) | L-erythro-3-Methylmalyl-CoA ⇌ H2O + H+ + Mesaconyl-CoA | cytoplasm | - | WP_003087972.1 or WP_003104155.1 or L346_RS14710 or L346_RS31900 or WP_003122555.1 or WP_003091874.1 or L346_RS35785 or WP_016264097.1 or WP_031753304.1 or L346_RS30825 or WP_003101155.1 or WP_003087759.1 or L346_RS10950 or WP_003085498.1 or WP_003114169.1 or WP_003119850.1 or L346_RS13070 or WP_009876204.1 or WP_016263802.1 or L346_RS13945 | -
methylmalonate-semialdehyde dehydrogenase (malonic semialdehyde) | CoA + 3-oxopropanoate + NAD+ → Acetyl-CoA + CO2 + NADH | cytoplasm | 1.2.1.27 | L346_RS10330 or L346_RS25245 or L346_RS28230 or L346_RS27595 | -
3-oxoacid CoA-transferase (Succinyl-CoA: acetoacetate) | Acetoacetate + Succinyl-CoA → Acetoacetyl-CoA + Succinate | cytoplasm | 2.8.3.5 | - | -
L-Valine carboxy-lyase | H+ + L-valine ⇌ CO2 + Isobutylamine | cytoplasm | - | L346_RS22295 or WP_003087961.1 | -

Genes: L346_RS33385, WP_003095066.1, L346_RS11005, L346_RS17485, L346_RS25250, L346_RS23080, L346_RS24605, L346_RS23910, L346_RS31820, L346_RS23900, L346_RS31825, L346_RS25260, L346_RS11000, L346_RS17490, L346_RS17495, L346_RS10995, 1331059.3.3350.peg, 1331059.3.509.peg, 1331059.3.5508_6.peg, 1331059.3.5509_7.peg, WP_003101357.1, L346_RS33375, L346_RS33380, WP_003095069.1, L346_RS31720, WP_003114556.1, L346_RS14130, L346_RS18625, L346_RS21395, L346_RS17085, L346_RS15635, L346_RS15970, L346_RS31905, L346_RS20905, L346_RS35255, L346_RS15695, WP_003088600.1, L346_RS17515, 1331059.3.5510.peg, L346_RS07040, 1331059.3.4215.peg, L346_RS10335, WP_003113156.1, WP_003104396.1, WP_003143309.1, WP_010793850.1, L346_RS25265, WP_003120403.1, WP_016263663.1, L346_RS30825, WP_016263178.1, L346_RS20920, L346_RS13070, L346_RS20365, L346_RS29805, WP_003100703.1, L346_RS15960, WP_003123194.1, 1331059.3.5166_18.peg, 1331059.3.1197.peg, 1331059.3.1194_15.peg, 1331059.3.1195_16.peg, L346_RS10990, WP_003091859.1, L346_RS18695, L346_RS13445, L346_RS13075, L346_RS08565, L346_RS15965, L346_RS10810, WP_003113978.1, L346_RS32920, L346_RS20370, L346_RS18640, L346_RS18630, L346_RS18635, WP_003087972.1, WP_003104155.1, L346_RS14710, L346_RS31900, WP_003122555.1, WP_003091874.1, L346_RS35785, WP_016264097.1, WP_031753304.1, WP_003101155.1, WP_003087759.1, L346_RS10950, WP_003085498.1, WP_003114169.1, WP_003119850.1, WP_009876204.1, WP_016263802.1, L346_RS13945, L346_RS28230, L346_RS10330, L346_RS25245, L346_RS27595, L346_RS22295, WP_003087961.1, 1331059.3.5481.peg

Subsystem: Valine, leucine, and isoleucine metabolism